Cysteine and methionine metabolism in an organism or community that the file does not name
Subsystem of PS_utrecht_gapfilled_RCH2-Succinate (NJPBioInfoProjects/bf768_final_project_psimiae_database), a genome-scale metabolic model of an organism or community that the file does not name. It holds 4 reactions.
The model file names no subsystems; reactions are grouped by the subsystem or pathway that their identifiers have in BiGG, VMH, KEGG or MetaCyc, so a group may be only a fragment of its pathway.

1. 5-Methyltetrahydropteroyltri-L-glutamate:L-homocysteine S-methyltransferase (rxn03052_c0), EC 2.1.1.14
   Homocysteine + 5-Methyltetrahydropteroyltri-L-glutamate → L-Methionine + Tetrahydropteroyltri-L-glutamate  (cytosol)

2. ATP:L-methionine S-adenosyltransferase (rxn00126_c0), EC 2.5.1.6
   H2O + L-Methionine + ATP → S-Adenosyl-L-methionine + Phosphate + PPi + H+  (cytosol)

3. L-Cysteine hydrogen-sulfide-lyase (deaminating; pyruvate-forming) (rxn00566_c0), EC 4.4.1.1, 4.1.99.1, 4.4.1.8, 4.4.1.28
   Pyruvate + NH3 + H+ + H2S → H2O + L-Cysteine  (cytosol)

4. L-Serine hydro-lyase (deaminating) (rxn00426_c0), EC 4.3.1.17
   H2O + Dehydroalanine → L-Serine  (cytosol)